One subsystem of 1308.1128 (emmamglass/ProbioticsAndWomensHealth), a genome-scale metabolic model of Streptococcus thermophilus: 6 reactions and 7 genes.
The model file names no subsystems; reactions are grouped by the subsystem or pathway that their identifiers have in BiGG, VMH, KEGG or MetaCyc, so a group may be only a fragment of its pathway.
The model names genes by KEGG entries, such as stc:str1244. These are probably homologs, not this organism's own genes.

reaction | equation | compartment | EC | gene rule | PMID
Dttp:Alpha-D-Glucose-1-Phosphate Thymidylyltransferase | Glucose-1-phosphate + TTP ⇌ PPi + dTDPglucose | cytosol | 2.7.7.24 | stc:str1244 | -
Dtdp-Glucose 4,6-Dehydratase | dTDPglucose → dTDP-4-oxo-6-deoxy-D-glucose + H2O | cytosol | 4.2.1.46 | stc:str1242 | -
dTDP-4-dehydro-6-deoxy-D-glucose 3,5-epimerase | dTDP-4-oxo-6-deoxy-D-glucose ⇌ dTDP-4-oxo-L-rhamnose | cytosol | 5.1.3.13 | stc:str1243 | -
Dtdp-4-Dehydrorhamnose Reductase | dTDP-4-oxo-L-rhamnose + NADPH + H+ ⇌ dTDP-rhamnose + NADP | cytosol | 1.1.1.133 | stu:STH8232_1705 | -
Myo-Inositol-1(Or 4)-Monophosphatase | Inositol 3-phosphate + H2O → Phosphate + L-Inositol | cytosol | 3.1.3.25 | stc:str0999 | -
Hexokinase | ATP + D-Glucose ⇌ ADP + H+ + D-glucose-6-phosphate | cytosol | 2.7.1.1, 2.7.1.2 | stl:stu0728 or lam:LA2_04665 | -

Subsystem: Streptomycin biosynthesis